Folate metabolism in Clostridium paraputrificum AGR2156
Subsystem of AGORA 1.03 Clostridium paraputrificum AGR2156, a genome-scale metabolic model of Clostridium paraputrificum AGR2156. It holds 27 reactions and 23 genes.

1. 4-amino-4-deoxychorismate synthase, EC 2.6.1.85
   chorismate + L-glutamine => 4-amino-4-deoxychorismate + L-glutamate(1-)  (cytosol)
   Genes: g.208693.CDS.222 or g.208693.CDS.2824 or g.208693.CDS.380

2. 4-aminobenzoate synthase, EC 4.1.3.38
   4-amino-4-deoxychorismate => 4-Aminobenzoate + H+ + pyruvate  (cytosol)
   Genes: g.208693.CDS.352

3. dihydropteroate synthase
   2-Amino-4-hydroxy-6-hydroxymethyl-7,8-dihydropteridine + 4-Aminobenzoate => Dihydropteroate + H2O  (cytosol)
   Genes: g.208693.CDS.637

4. dihydrofolate synthase, EC 6.3.2.12, 6.3.2.17
   ATP + Dihydropteroate + L-glutamate(1-) => ADP + 7,8-Dihydrofolate + H+ + phosphate  (cytosol)
   Genes: g.208693.CDS.1215 and g.208693.CDS.1215

5. dihydrofolate reductase
   7,8-Dihydrofolate + NADP+ <=> Folate + NADPH  (cytosol)
   Genes: g.208693.CDS.3007 or g.208693.CDS.2628

6. Dihydrofolate Reductase, EC 1.5.1.3
   7,8-Dihydrofolate + H+ + NADPH <=> NADP+ + 5,6,7,8-Tetrahydrofolate  (cytosol)
   Genes: g.208693.CDS.3007 or g.208693.CDS.2628

7. TetrahydrofolateL-glutamate gamma-ligase (ADP-forming), EC 6.3.2.17
   ATP + L-glutamate(1-) + 5,6,7,8-Tetrahydrofolate => ADP + H+ + phosphate + Tetrahydrofolyl-[Glu](2)  (cytosol)
   Genes: g.208693.CDS.1215 and g.208693.CDS.1215

8. Formate-Tetrahydrofolate Ligase
   ATP + Formate + 5,6,7,8-Tetrahydrofolate => 10-Formyltetrahydrofolate + ADP + phosphate  (cytosol)
   Genes: g.208693.CDS.2771

9. Folylpolyglutamate Synthetase (10Fthf)
   10-Formyltetrahydrofolate + ATP + 4 L-glutamate(1-) => 10-formyltetrahydrofolate-[Glu](5) + ADP + 3 H2O + H+ + phosphate  (cytosol)
   Genes: g.208693.CDS.1215 and g.208693.CDS.1215

10. Methenyltetrahydrofolate Cyclohydrolase, EC 1.5.1.15, 3.5.4.9
   H2O + 5,10-Methenyltetrahydrofolate <=> 10-Formyltetrahydrofolate + H+  (cytosol)
   Genes: g.208693.CDS.2771 or (g.208693.CDS.1401 and g.208693.CDS.1401)

11. Glutamate formiminotransferase (EC 2.1.2.5) @ Glutamate formyltransferase
   5-Formiminotetrahydrofolate + L-glutamate(1-) <=> N-Formimidoyl-L-glutamate + H+ + 5,6,7,8-Tetrahydrofolate  (cytosol)
   Genes: g.208693.CDS.1048

12. Glycine Cleavage System, EC 1.4.4.2, 1.8.1.4, 2.1.2.10
   Glycine + NAD+ + 5,6,7,8-Tetrahydrofolate => CO2 + 5,10-Methylenetetrahydrofolate + NADH + Ammonium  (cytosol)
   Genes: g.208693.CDS.1407

13. methylenetetrahydrofolate reductase NADPH2
   5-Methyltetrahydrofolate + NADP+ <=> 2 H+ + 5,10-Methylenetetrahydrofolate + NADPH  (cytosol)
   Genes: g.208693.CDS.893

14. Methylenetetrahydrofolate Dehydrogenase (NADP), EC 1.5.1.5
   5,10-Methylenetetrahydrofolate + NADP+ <=> 5,10-Methenyltetrahydrofolate + NADPH  (cytosol)
   Genes: g.208693.CDS.1401 and g.208693.CDS.1401

15. aminomethyltransferase
   5-formyltetrahydrofolate(2-) + H+ <=> H2O + 5,10-Methenyltetrahydrofolate  (cytosol)
   Genes: g.208693.CDS.1407

16. Formiminotetrahydrofolate Cyclodeaminase (Ec 4.3.1.4)
   5-Formiminotetrahydrofolate + 2 H+ <=> 5,10-Methenyltetrahydrofolate + Ammonium  (cytosol)
   Genes: g.208693.CDS.1343

17. 5-Methyltetrahydrofolate:NAD+ Oxidoreductase / Ec:1.5.1.20
   5-Methyltetrahydrofolate + NAD+ <=> 2 H+ + 5,10-Methylenetetrahydrofolate + NADH  (cytosol)
   Genes: g.208693.CDS.893

18. dihydropteroate synthase, EC 2.5.1.15
   2-Amino-4-hydroxy-6-hydroxymethyl-7,8-dihydropteridine diphosphate + 4-Aminobenzoate => Dihydropteroate + Diphosphate  (cytosol)
   Genes: g.208693.CDS.637

19. alkaline phosphatase (Dihydroneopterin), EC 3.1.3.1
   7,8-dihydroneopterin 3-triphosphate(4-) + 3 H2O => Dihydroneopterin + 2 H+ + 3 phosphate  (cytosol)
   Genes: g.208693.CDS.1107 or g.208693.CDS.546

20. dihydroneopterin aldolase
   Dihydroneopterin => 2-Amino-4-hydroxy-6-hydroxymethyl-7,8-dihydropteridine + glycolaldehyde  (cytosol)
   Genes: g.208693.CDS.904

21. 2-amino-4-hydroxy-6-hydroxymethyldihydropteridine diphosphokinase
   2-Amino-4-hydroxy-6-hydroxymethyl-7,8-dihydropteridine + ATP => 2-Amino-4-hydroxy-6-hydroxymethyl-7,8-dihydropteridine diphosphate + AMP + H+  (cytosol)
   Genes: g.208693.CDS.904

22. Meso-diaminopimelate D-dehydrogenase
   meso-2,6-Diaminoheptanedioate + H2O + NADP+ <=> H+ + L-2-Amino-6-oxopimelate + NADPH + Ammonium  (cytosol)
   Genes: g.208693.CDS.2101

23. 5-Formethyltetrahydrofolate Cyclo-Ligase, EC 6.3.3.2
   5-formyltetrahydrofolate(2-) + ATP => ADP + 5,10-Methenyltetrahydrofolate + phosphate  (cytosol)
   Genes: g.208693.CDS.427

24. GTP 7, 8-8, 9-Dihydrolase, EC 3.5.4.16
   GTP + H2O => Formamidopyrimidine nucleoside triphosphate  (cytosol)
   Genes: g.208693.CDS.304 or (g.208693.CDS.573 or g.208693.CDS.2893 or g.208693.CDS.2517)

25. Formamidopyrimidine Nucleoside Triphosphate 7, 8-8, 9-Dihydrolase, EC 3.5.4.16
   Formamidopyrimidine nucleoside triphosphate + H2O => 2,5-Diaminopyrimidine nucleoside triphosphate + Formate + H+  (cytosol)
   Genes: g.208693.CDS.304 or (g.208693.CDS.2893 or g.208693.CDS.2517 or g.208693.CDS.573)

26. GTP 7, 8-8, 9-Dihydrolase, EC 3.5.4.16
   2,5-Diaminopyrimidine nucleoside triphosphate => 2,5-Diamino-6-(5-triphosphoryl-3,4-trihydroxy-2-oxopentyl)- amino-4-oxopyrimidine  (cytosol)
   Genes: g.208693.CDS.304 or (g.208693.CDS.573 or g.208693.CDS.2517 or g.208693.CDS.2893)

27. 2-Amino-4-Hydroxy-6- (Erythro-1, 2, 3-Trihydroxypropyl) Dihydropteridine Triphosphate 7, 8-8, 9-Dihydrolase, EC 3.5.4.16
   7,8-dihydroneopterin 3-triphosphate(4-) + H2O => 2,5-Diamino-6-(5-triphosphoryl-3,4-trihydroxy-2-oxopentyl)- amino-4-oxopyrimidine  (cytosol)
   Genes: g.208693.CDS.304 or (g.208693.CDS.2893 or g.208693.CDS.2517 or g.208693.CDS.573)